One subsystem of B_fragilis_NCTC9343 (cumbof/muODE), a genome-scale metabolic model of an organism or community that the file does not name: 5 reactions and 5 genes.

1. UDP-3-O-[(3R)-3-hydroxymyristoyl]-N-acetylglucosamine amidohydrolase, EC 3.5.1.108
   H2O + UDP-3-O-(beta-hydroxymyristoyl)-N-acetylglucosamine <-> Acetate + UDP-3-O-(beta-hydroxymyristoyl)-D-glucosamine  (cytosol)
   Genes: NC_003228_3_789

2. (3R)-3-hydroxymyristoyl-[acyl-carrier protein]:UDP-3-O-[(3R)-3-hydroxymyristoyl]-alpha-D-glucosamine N-acetyltransferase, EC 2.3.1.191
   UDP-3-O-(beta-hydroxymyristoyl)-D-glucosamine + HMA -> H+ + UDP-2,3-bis(3-hydroxytetradecanoyl)glucosamine + ACP  (cytosol)
   Genes: NC_003228_3_790

3. UDP-2,3-bis[(3R)-3-hydroxymyristoyl]-alpha-D-glucosamine 2,3-bis[(3R)-3-hydroxymyristoyl]-beta-D-glucosaminyl 1-phosphate phosphohydrolase, EC 3.6.1.54
   H2O + UDP-2,3-bis(3-hydroxytetradecanoyl)glucosamine -> 2 H+ + UMP + Lipid X  (cytosol)
   Genes: NC_003228_3_406

4. UDP-2,3-bis(3-hydroxytetradecanoyl)glucosamine:2,3-bis-(3-hydroxytetradecanoyl)-alpha-D-glucosaminyl-1-phosphate 2,3-bis(3-hydroxytetradecanoyl)-glucosaminyltransferase, EC 2.4.1.182
   UDP-2,3-bis(3-hydroxytetradecanoyl)glucosamine + Lipid X <-> UDP + Lipid A disaccharide  (cytosol)
   Genes: NC_003228_3_665

5. ATP:2,3,2',3'-tetrakis(3-hydroxytetradecanoyl)-D-glucosaminyl-beta-D-1,6-glucosaminyl-alpha-phosphate 4-O'-phosphotransferase, EC 2.7.1.130
   ATP + Lipid A disaccharide -> H+ + ADP + Lipid IV(A)  (cytosol)
   Genes: NC_003228_3_3209

Genes: NC_003228_3_406, NC_003228_3_789, NC_003228_3_665, NC_003228_3_3209, NC_003228_3_790

Subsystem: lipid IVA biosynthesis (2,3-diamino-2,3-dideoxy-D-glucopyranose-containing)